One subsystem of 24_shewanella_putrefaciens_gca_003315425 (hariszaf/metabolic_toy_model), a genome-scale metabolic model of an organism or community that the file does not name: 9 reactions and 8 genes.
The model file names no subsystems; reactions are grouped by the subsystem or pathway that their identifiers have in BiGG, VMH, KEGG or MetaCyc, so a group may be only a fragment of its pathway.

1. 5-methyltetrahydrofolate:NADP+ oxidoreductase, EC 1.5.1.20
   NADP + 5-Methyltetrahydrofolate <=> NADPH + H+ + 5-10-Methylenetetrahydrofolate  (cytosol)
   Genes: ENSB:gOyRUt-YW3oyfii

2. 5,10-methylenetetrahydrofolate:NADP+ oxidoreductase, EC 1.5.1.5
   NADP + 5-10-Methylenetetrahydrofolate <=> NADPH + 5-10-Methenyltetrahydrofolate  (cytosol)
   Genes: ENSB:PCTxe8id2VrERt8

3. 5,10-Methenyltetrahydrofolate 5-hydrolase(decyclizing), EC 3.5.4.9
   H2O + 5-10-Methenyltetrahydrofolate <=> H+ + 10-Formyltetrahydrofolate  (cytosol)
   Genes: ENSB:PCTxe8id2VrERt8

4. rxn03005, EC 2.1.2.2
   2 H+ + Tetrahydrofolate + N-Formyl-GAR <=> H2O + 5-10-Methenyltetrahydrofolate + GAR  (cytosol)
   Genes: ENSB:iqh4zTQhwVy5_UX

5. S-Aminomethyldihydrolipoylprotein:(6S)-tetrahydrofolate aminomethyltransferase (ammonia-forming), EC 2.1.2.10
   H2O + 5-10-Methenyltetrahydrofolate <=> H+ + 5-Formyltetrahydrofolate  (cytosol)
   Genes: ENSB:0vJE-_qBahIb96E

6. 5-Formyltetrahydrofolate cyclo-ligase (ADP-forming), EC 6.3.3.2
   ATP + 5-Formyltetrahydrofolate => ADP + Phosphate + 5-10-Methenyltetrahydrofolate  (cytosol)
   Genes: ENSB:8LHfFE-u2EjaVM5

7. Formate:tetrahydrofolate ligase (ADP-forming), EC 6.3.4.3
   ATP + Formate + Tetrahydrofolate => ADP + Phosphate + 10-Formyltetrahydrofolate  (cytosol)
   Genes: ENSB:-FY3Kg0oFHtiIOy

8. 5,6,7,8-Tetrahydrofolate:NADP+ oxidoreductase, EC 1.5.1.3
   NADP + Tetrahydrofolate <=> NADPH + H+ + Dihydrofolate  (cytosol)
   Genes: ENSB:P0Km7vn5X9qJtpK or ENSB:J_HUPr8GEEtIOCA

9. Dihydrofolate:NADP+ oxidoreductase, EC 1.5.1.3
   NADP + Dihydrofolate <=> NADPH + H+ + Folate  (cytosol)
   Genes: ENSB:P0Km7vn5X9qJtpK or ENSB:J_HUPr8GEEtIOCA

Genes: ENSB:gOyRUt-YW3oyfii, ENSB:PCTxe8id2VrERt8, ENSB:8LHfFE-u2EjaVM5, ENSB:-FY3Kg0oFHtiIOy, ENSB:iqh4zTQhwVy5_UX, ENSB:0vJE-_qBahIb96E, ENSB:P0Km7vn5X9qJtpK, ENSB:J_HUPr8GEEtIOCA

Subsystem: One carbon pool by folate